# Cardiolipin Biosynthesis CL(18:0/22:5(4Z,7Z,10Z,13Z,16Z)/22:5(7Z,10Z,13Z,16Z,19Z)/18:1(11Z)) (SMP0069778, PW070792)

Organism: Mus musculus
Category: Metabolite Pathway / Metabolic
Propagated by homology from SMP0028321

## Reactions
1. NADH + Dihydroxyacetone phosphate + Hydrogen Ion => NAD + Glycerol 3-phosphate; catalysed by Glycerol-3-phosphate dehydrogenase [NAD(+)], cytoplasmic (Gpd1)
2. Stearoyl-CoA + Glycerol 3-phosphate => Coenzyme A + LPA(18:0/0:0); catalysed by Glycerol-3-phosphate acyltransferase 1, mitochondrial (Gpam)
3. Osbondoyl-CoA + LPA(18:0/0:0) => Coenzyme A + PA(18:0/22:5(4Z,7Z,10Z,13Z,16Z)); catalysed by 1-acyl-sn-glycerol-3-phosphate acyltransferase epsilon (Agpat5)
4. Transport: PA(18:0/22:5(4Z,7Z,10Z,13Z,16Z)) [Mitochondrial Outer Membrane] => PA(18:0/22:5(4Z,7Z,10Z,13Z,16Z)) [Mitochondrial Inner Membrane]
5. Cytidine triphosphate + PA(18:0/22:5(4Z,7Z,10Z,13Z,16Z)) => CDP-DG(18:0/22:5(4Z,7Z,10Z,13Z,16Z)) + Pyrophosphate; catalysed by Phosphatidate cytidylyltransferase 2 (Cds2); EC 2.7.7.41
6. CDP-DG(18:0/22:5(4Z,7Z,10Z,13Z,16Z)) + Glycerol 3-phosphate => Cytidine monophosphate + PGP(18:0/22:5(4Z,7Z,10Z,13Z,16Z)); catalysed by CDP-diacylglycerol--glycerol-3-phosphate 3-phosphatidyltransferase, mitochondrial (Pgs1); EC 2.7.8.5
7. Water + PGP(18:0/22:5(4Z,7Z,10Z,13Z,16Z)) => PG(18:0/22:5(4Z,7Z,10Z,13Z,16Z)) + Phosphate; catalysed by Phosphatidylglycerophosphatase and protein-tyrosine phosphatase 1 (Ptpmt1)
8. CDP-DG(22:5(7Z,10Z,13Z,16Z,19Z)/18:1(11Z)) + PG(18:0/22:5(4Z,7Z,10Z,13Z,16Z)) => Cytidine monophosphate + CL(18:0/22:5(4Z,7Z,10Z,13Z,16Z)/22:5(7Z,10Z,13Z,16Z,19Z)/18:1(11Z)); catalysed by Cardiolipin synthase (CMP-forming) (Crls1)

## Linked pathways
Glycolysis via Dihydroxyacetone phosphate

## Proteins
Glycerol-3-phosphate acyltransferase 1, mitochondrial (Gpam, Q61586); Phosphatidylglycerophosphatase and protein-tyrosine phosphatase 1 (Ptpmt1, Q66GT5); CDP-diacylglycerol--glycerol-3-phosphate 3-phosphatidyltransferase, mitochondrial (Pgs1, Q8BHF7); Phosphatidate cytidylyltransferase 2 (Cds2, Q99L43); 1-acyl-sn-glycerol-3-phosphate acyltransferase epsilon (Agpat5, Q9D1E8); Cardiolipin synthase (CMP-forming) (Crls1, Q80ZM8); Glycerol-3-phosphate dehydrogenase [NAD(+)], cytoplasmic (Gpd1, P13707)

## Metabolites
CDP-DG(18:0/22:5(4Z,7Z,10Z,13Z,16Z)); CDP-DG(22:5(7Z,10Z,13Z,16Z,19Z)/18:1(11Z)); CL(18:0/22:5(4Z,7Z,10Z,13Z,16Z)/22:5(7Z,10Z,13Z,16Z,19Z)/18:1(11Z)); Coenzyme A; Cytidine monophosphate; Cytidine triphosphate; Dihydroxyacetone phosphate; Glycerol 3-phosphate; Hydrogen Ion; LPA(18:0/0:0); NAD; NADH; Osbondoyl-CoA; PA(18:0/22:5(4Z,7Z,10Z,13Z,16Z)); PG(18:0/22:5(4Z,7Z,10Z,13Z,16Z)); PGP(18:0/22:5(4Z,7Z,10Z,13Z,16Z)); Phosphate; Pyrophosphate; Stearoyl-CoA; Water

## Description
Cardiolipin (CL) is an important component of the inner mitochondrial membrane where it constitutes about 20% of the total lipid composition. It is essential for the optimal function of numerous enzymes that are involved in mitochondrial energy metabolism (Wikipedia). Cardiolipin biosynthesis occurs mainly in the mitochondria, but there also exists an alternative synthesis route for CDP-diacylglycerol that takes place in the endoplasmic reticulum. This second route may supplement this pathway. All membrane-localized enzymes are coloured dark green in the image. First, dihydroxyacetone phosphate (or glycerone phosphate) from glycolysis is used by the cytosolic enzyme glycerol-3-phosphate dehydrogenase [NAD(+)] to synthesize sn-glycerol 3-phosphate. Second, the mitochondrial outer membrane enzyme glycerol-3-phosphate acyltransferase esterifies an acyl-group to the sn-1 position of sn-glycerol 3-phosphate to form 1-acyl-sn-glycerol 3-phosphate (lysophosphatidic acid or LPA). Third, the enzyme 1-acyl-sn-glycerol-3-phosphate acyltransferase converts LPA into phosphatidic acid (PA or 1,2-diacyl-sn-glycerol 3-phosphate) by esterifying an acyl-group to the sn-2 position of the glycerol backbone. PA is then transferred to the inner mitochondrial membrane to continue cardiolipin synthesis. Fourth, magnesium-dependent phosphatidate cytidylyltransferase catalyzes the conversion of PA into CDP-diacylglycerol. Fifth, CDP-diacylglycerol--glycerol-3-phosphate 3-phosphatidyltransferase synthesizes phosphatidylglycerophosphate (PGP). Sixth, phosphatidylglycerophosphatase and protein-tyrosine phosphatase dephosphorylates PGP to form phosphatidylglycerol (PG). Last, cardiolipin synthase catalyzes the synthesis of cardiolipin by transferring a phosphatidyl group from a second CDP-diacylglycerol to PG. It requires a divalent metal cation cofactor.

## References
PMID 22409430